Nucleotides in an organism or community that the file does not name
Subsystem of Co-Culture Model (esig626/Metabolic_Networks), a genome-scale metabolic model of an organism or community that the file does not name. It holds 67 reactions.
The model file names no subsystems; reactions are grouped by the subsystem or pathway that their identifiers have in BiGG, VMH, KEGG or MetaCyc, so a group may be only a fragment of its pathway.

reaction | equation | compartment | EC | gene rule | PMID
Adentylate kinase  GTP | AMP C10H12N5O7P + GTP C10H12N5O14P3 ⇌ ADP C10H12N5O10P2 + GDP C10H12N5O11P2 | mitochondrion | 2.7.4.10, 2.7.4.4 | - | -
Adenylate kinase (d form) | DAMP C10H12N5O6P + DATP C10H12N5O12P3 ⇌ 2 DADP C10H12N5O9P2 | cytoplasm | - | - | -
Cytidylate kinase (dCMP,dATP) | DATP C10H12N5O12P3 + DCMP C9H12N3O7P ⇌ DADP C10H12N5O9P2 + DCDP C9H12N3O10P2 | cytoplasm | - | - | -
Cytidylate kinase (CMP,dATP) | CMP C9H12N3O8P + DATP C10H12N5O12P3 ⇌ CDP C9H12N3O11P2 + DADP C10H12N5O9P2 | cytoplasm | - | - | -
Cytidylate kinase (CMP,dGTP) | CMP C9H12N3O8P + DGTP C10H12N5O13P3 ⇌ CDP C9H12N3O11P2 + DGDP C10H12N5O10P2 | cytoplasm | - | - | -
Cytidylate kinase (CMP)(GTP) | CMP C9H12N3O8P + GTP C10H12N5O14P3 ⇌ CDP C9H12N3O11P2 + GDP C10H12N5O11P2 | cytoplasm | - | - | -
Cytidylate kinase (CMP,UTP) | CMP C9H12N3O8P + UTP C9H11N2O15P3 ⇌ CDP C9H12N3O11P2 + UDP C9H11N2O12P2 | cytoplasm | - | - | -
Cytidylate kinase (CMP,dCTP) | CMP C9H12N3O8P + DCTP C9H12N3O13P3 ⇌ CDP C9H12N3O11P2 + DCDP C9H12N3O10P2 | cytoplasm | - | - | -
UMP kinase (CTP) | CTP C9H12N3O14P3 + UMP C9H11N2O9P ⇌ CDP C9H12N3O11P2 + UDP C9H11N2O12P2 | cytoplasm | - | - | -
Cytidylate kinase (dCMP,UTP) | DCMP C9H12N3O7P + UTP C9H11N2O15P3 ⇌ DCDP C9H12N3O10P2 + UDP C9H11N2O12P2 | cytoplasm | - | - | -
Cytidylate kinase (dCMP,dGTP) | DCMP C9H12N3O7P + DGTP C10H12N5O13P3 ⇌ DCDP C9H12N3O10P2 + DGDP C10H12N5O10P2 | cytoplasm | - | - | -
Cytidylate kinase (dCMP,dCTP) | DCMP C9H12N3O7P + DCTP C9H12N3O13P3 ⇌ 2 DCDP C9H12N3O10P2 | cytoplasm | - | - | -
Cytidylate kinase (dCMP)(GTP) | DCMP C9H12N3O7P + GTP C10H12N5O14P3 ⇌ DCDP C9H12N3O10P2 + GDP C10H12N5O11P2 | cytoplasm | - | - | -
Nucleoside-diphosphatase (dCDP) | DCDP C9H12N3O10P2 + H2O ⇌ DCMP C9H12N3O7P + H+ + Phosphate | cytoplasm | 3.6.1.12, 3.6.1.6 | - | -
UMP kinase (dCTP) | DCTP C9H12N3O13P3 + UMP C9H11N2O9P ⇌ DCDP C9H12N3O10P2 + UDP C9H11N2O12P2 | cytoplasm | - | - | -
UMP kinase (UTP) | UMP C9H11N2O9P + UTP C9H11N2O15P3 ⇌ 2 UDP C9H11N2O12P2 | cytoplasm | - | - | -
UMP kinase (GTP) | GTP C10H12N5O14P3 + UMP C9H11N2O9P ⇌ GDP C10H12N5O11P2 + UDP C9H11N2O12P2 | cytoplasm | - | - | -
UMP kinase (dATP) | DATP C10H12N5O12P3 + UMP C9H11N2O9P ⇌ DADP C10H12N5O9P2 + UDP C9H11N2O12P2 | cytoplasm | - | - | -
UMP kinase (dGTP) | DGTP C10H12N5O13P3 + UMP C9H11N2O9P ⇌ DGDP C10H12N5O10P2 + UDP C9H11N2O12P2 | cytoplasm | - | - | -
Adenosine monophosphate deaminase | AMP C10H12N5O7P + H2O + H+ ⇌ IMP C10H11N4O8P + Ammonium | cytoplasm | 3.5.4.17, 3.5.4.6 | - | -
ATP diphosphohydrolase | ATP C10H12N5O13P3 + 2 H2O ⇌ AMP C10H12N5O7P + 2 H+ + 2 Phosphate | extracellular | 3.6.1.5 | - | -
ATP diphosphohydrolase | ADP C10H12N5O10P2 + H2O ⇌ AMP C10H12N5O7P + H+ + Phosphate | extracellular | 3.1.3, 3.1.3.2, 3.6.1.15 | - | -
3'-Phospho-5'-adenylyl sulfate 3'-phosphohydrolase | H2O + 3'-Phosphoadenylyl sulfate ⇌ Adenosine 5'-phosphosulfate + Phosphate | cytoplasm | 3.1.3.7 | - | -
Sulfate adenylyltransferase | ATP C10H12N5O13P3 + H+ + Sulfate ⇌ Adenosine 5'-phosphosulfate + Diphosphate | cytoplasm | 2.7.7.4 | - | -
Cytidine kinase (ATP), mitochondrial | ATP C10H12N5O13P3 + Cytidine ⇌ ADP C10H12N5O10P2 + CMP C9H12N3O8P + H+ | mitochondrion | 2.7.1.213, 2.7.1.48 | - | -
Cytidylate kinase (CMP),mitochondrial | ATP C10H12N5O13P3 + CMP C9H12N3O8P ⇌ ADP C10H12N5O10P2 + CDP C9H12N3O11P2 | mitochondrion | 2.7.4.14, 2.7.4.25 | - | -
ATP:CDP phosphotransferase, mitochondria | ATP C10H12N5O13P3 + CDP C9H12N3O11P2 ⇌ ADP C10H12N5O10P2 + CTP C9H12N3O14P3 | mitochondrion | 2.7.4.6 | - | -
Cytidine deaminase, nuclear | Cytidine + H2O + H+ ⇌ Ammonium + Uridine | nucleus | 3.5.4.5 | - | -
Cytidylate kinase (CMP,dGTP),nuclear | CMP C9H12N3O8P + DGTP C10H12N5O13P3 ⇌ CDP C9H12N3O11P2 + DGDP C10H12N5O10P2 | nucleus | - | - | -
Cytidylate kinase (dCMP,CTP),nuclear | CTP C9H12N3O14P3 + DCMP C9H12N3O7P ⇌ CDP C9H12N3O11P2 + DCDP C9H12N3O10P2 | nucleus | - | - | -
Cytidylate kinase (CMP),nuclear | CMP C9H12N3O8P + GTP C10H12N5O14P3 ⇌ CDP C9H12N3O11P2 + GDP C10H12N5O11P2 | nucleus | - | - | -
Cytidylate kinase (CMP,CTP),nuclear | CMP C9H12N3O8P + CTP C9H12N3O14P3 ⇌ 2 CDP C9H12N3O11P2 | nucleus | - | - | -
Cytidylate kinase (CMP,UTP),nuclear | CMP C9H12N3O8P + UTP C9H11N2O15P3 ⇌ CDP C9H12N3O11P2 + UDP C9H11N2O12P2 | nucleus | - | - | -
Cytidylate kinase (CMP,dATP),nuclear | CMP C9H12N3O8P + DATP C10H12N5O12P3 ⇌ CDP C9H12N3O11P2 + DADP C10H12N5O9P2 | nucleus | - | - | -
Cytidylate kinase (CMP,dCTP),nuclear | CMP C9H12N3O8P + DCTP C9H12N3O13P3 ⇌ CDP C9H12N3O11P2 + DCDP C9H12N3O10P2 | nucleus | - | - | -
UMP kinase (CTP),nuclear | CTP C9H12N3O14P3 + UMP C9H11N2O9P ⇌ CDP C9H12N3O11P2 + UDP C9H11N2O12P2 | nucleus | - | - | -
Cytidylate kinase (dCMP,CTP),nuclear | DCMP C9H12N3O7P + UTP C9H11N2O15P3 ⇌ DCDP C9H12N3O10P2 + UDP C9H11N2O12P2 | nucleus | - | - | -
Cytidylate kinase (dCMP,dGTP),nuclear | DCMP C9H12N3O7P + DGTP C10H12N5O13P3 ⇌ DCDP C9H12N3O10P2 + DGDP C10H12N5O10P2 | nucleus | - | - | -
Cytidylate kinase (dCMP,dCTP),nuclear | DCMP C9H12N3O7P + DCTP C9H12N3O13P3 ⇌ 2 DCDP C9H12N3O10P2 | nucleus | - | - | -
Cytidylate kinase (dCMP,dATP),nuclear | DATP C10H12N5O12P3 + DCMP C9H12N3O7P ⇌ DADP C10H12N5O9P2 + DCDP C9H12N3O10P2 | nucleus | - | - | -
UMP kinase (dATP),nuclear | DATP C10H12N5O12P3 + UMP C9H11N2O9P ⇌ DADP C10H12N5O9P2 + UDP C9H11N2O12P2 | nucleus | - | - | -
Deoxycytidine kinase, nuclear (UTP) | Deoxycytidine + UTP C9H11N2O15P3 ⇌ DCMP C9H12N3O7P + H+ + UDP C9H11N2O12P2 | nucleus | 2.7.1.74 | - | -
Cytidylate kinase (dCMP),nuclear | ATP C10H12N5O13P3 + DCMP C9H12N3O7P ⇌ ADP C10H12N5O10P2 + DCDP C9H12N3O10P2 | nucleus | 2.7.4.13, 2.7.4.14, 2.7.4.25 | - | -
Cytidylate kinase (dCMP,GTP),nuclear | DCMP C9H12N3O7P + GTP C10H12N5O14P3 ⇌ DCDP C9H12N3O10P2 + GDP C10H12N5O11P2 | nucleus | - | - | -
UMP kinase (dCTP),nuclear | DCTP C9H12N3O13P3 + UMP C9H11N2O9P ⇌ DCDP C9H12N3O10P2 + UDP C9H11N2O12P2 | nucleus | - | - | -
UMP kinase (UTP),nuclear | UMP C9H11N2O9P + UTP C9H11N2O15P3 ⇌ 2 UDP C9H11N2O12P2 | nucleus | - | - | -
UMP kinase (GTP),nuclear | GTP C10H12N5O14P3 + UMP C9H11N2O9P ⇌ GDP C10H12N5O11P2 + UDP C9H11N2O12P2 | nucleus | - | - | -
UMP kinase (dGTP),nuclear | DGTP C10H12N5O13P3 + UMP C9H11N2O9P ⇌ DGDP C10H12N5O10P2 + UDP C9H11N2O12P2 | nucleus | - | - | -
UMP kinase  nuclear | ATP C10H12N5O13P3 + UMP C9H11N2O9P ⇌ ADP C10H12N5O10P2 + UDP C9H11N2O12P2 | nucleus | 2.7.4.14, 2.7.4.22, 2.7.4.4 | - | -
Deoxycytidine kinase, nuclear (ATP) | ATP C10H12N5O13P3 + Deoxycytidine ⇌ ADP C10H12N5O10P2 + DCMP C9H12N3O7P + H+ | nucleus | 2.7.1.145, 2.7.1.213, 2.7.1.74 | - | -
Deoxycytidine deaminase, nuclear | Deoxycytidine + H2O + H+ ⇌ Deoxyuridine + Ammonium | nucleus | 3.5.4.5 | - | -
Deoxyguanosine kinase | ATP C10H12N5O13P3 + Deoxyguanosine ⇌ ADP C10H12N5O10P2 + DGMP C10H12N5O7P + H+ | mitochondrion | 2.7.1.113, 2.7.1.145, 2.7.1.74 | - | -
Deoxyguanylate kinase (dGMP:dATP) (mitochondrial) | DATP C10H12N5O12P3 + DGMP C10H12N5O7P ⇌ DADP C10H12N5O9P2 + DGDP C10H12N5O10P2 | mitochondrion | - | - | -
Nucleoside-diphosphate kinase, mitochondria | ATP C10H12N5O13P3 + DADP C10H12N5O9P2 ⇌ ADP C10H12N5O10P2 + DATP C10H12N5O12P3 | mitochondrion | 2.7.4.6 | - | -
Nucleoside-diphosphate kinase (ATP:dGDP), mitochondrial | ATP C10H12N5O13P3 + DGDP C10H12N5O10P2 ⇌ ADP C10H12N5O10P2 + DGTP C10H12N5O13P3 | mitochondrion | 2.7.4.6 | - | -
Nucleoside-diphosphatase (UDP), endoplasmic reticulum | H2O + UDP C9H11N2O12P2 ⇌ H+ + Phosphate + UMP C9H11N2O9P | endoplasmic_reticulum | 3.1.3.2, 3.6.1.5, 3.6.1.6 | - | -
Nucleoside-diphosphatase (dUDP) | DUDP C9H11N2O11P2 + H2O ⇌ DUMP C9H11N2O8P + H+ + Phosphate | cytoplasm | 3.6.1.23 | - | -
Nucleoside-diphosphate kinase (ATP dIDP) | ATP C10H12N5O13P3 + DIDP; 2'-deoxyinosine-5'-diphosphate(3-) ⇌ ADP C10H12N5O10P2 + DITP(4-) | cytoplasm | 2.7.4.6 | - | -
Nucleoside-diphosphate kinase (ATP:dIDP), nuclear | ATP C10H12N5O13P3 + DIDP; 2'-deoxyinosine-5'-diphosphate(3-) ⇌ ADP C10H12N5O10P2 + DITP(4-) | nucleus | 2.7.4.6 | - | -
Nucleoside-diphosphate kinase (ATP:GDP), mitochondrial | ATP C10H12N5O13P3 + GDP C10H12N5O11P2 ⇌ ADP C10H12N5O10P2 + GTP C10H12N5O14P3 | mitochondrion | 2.7.4.6 | - | -
ATP:dTDP phosphotransferase, mitochondria | ATP C10H12N5O13P3 + DTDP C10H13N2O11P2 ⇌ ADP C10H12N5O10P2 + DTTP C10H13N2O14P3 | mitochondrion | 2.7.4.6 | - | -
ATP:dCDP phosphotransferase, mitochondria | ATP C10H12N5O13P3 + DCDP C9H12N3O10P2 ⇌ ADP C10H12N5O10P2 + DCTP C9H12N3O13P3 | mitochondrion | 2.7.4.6 | - | -
5'-nucleotidase (dUMP),mitochondrial | DUMP C9H11N2O8P + H2O ⇌ Deoxyuridine + Phosphate | mitochondrion | 3.1.3.5, 3.1.3.89 | - | -
5'-nucleotidase (dTMP), mitochondrial | DTMP C10H13N2O8P + H2O ⇌ Phosphate + Thymidine C10H14N2O5 | mitochondrion | 3.1.3.35, 3.1.3.5, 3.1.3.89 | - | -
Thioredoxin reductase  NADPH | H+ + Nicotinamide adenine dinucleotide phosphate - reduced + Oxidized thioredoxin ⇌ Nicotinamide adenine dinucleotide phosphate + Reduced thioredoxin | mitochondrion | 1.6.4.5, 1.8.1.9 | - | -
Uridylate kinase (dUMP), mitochondrial | ATP C10H12N5O13P3 + DUMP C9H11N2O8P ⇌ ADP C10H12N5O10P2 + DUDP C9H11N2O11P2 | mitochondrion | 2.7.4.13, 2.7.4.4, 2.7.4.9 | - | -
ATP:dUDP phosphotransferase, mitochondria | ATP C10H12N5O13P3 + DUDP C9H11N2O11P2 ⇌ ADP C10H12N5O10P2 + DUTP C9H11N2O14P3 | mitochondrion | 2.7.4.6 | - | -